Murein Biosynthesis in an organism or community that the file does not name
Subsystem of iEC55989_1330 (pascalaldo/bigg_models_data), a genome-scale metabolic model of an organism or community that the file does not name. It holds 15 reactions and 10 genes.

1. murein polymerizing transglycosylase (MPTG)
   2 Undecaprenyl-diphospho-N-acetylmuramoyl-(N-acetylglucosamine)-L-ala-D-glu-meso-2,6-diaminopimeloyl-D-ala-D-ala [cytosol] → 2 H+ [cytosol] + two linked disacharide pentapeptide murein units (uncrosslinked, middle of chain) [periplasm] + 2 Undecaprenyl diphosphate [cytosol]
   Genes: (EC55989_3801 and EC55989_1182) or (EC55989_0143 and EC55989_1182) or (EC55989_1182 and EC55989_2804)

2. murein crosslinking transpeptidase 1A:(A2pm->D-ala) (periplasm) (MCTP1App)
   two linked disacharide pentapeptide murein units (uncrosslinked, middle of chain) → two disacharide linked murein units, pentapeptide crosslinked tetrapeptide (A2pm->D-ala) (middle of chain) + D-Alanine  (periplasm)
   Genes: EC55989_0080 or EC55989_0627 or EC55989_0143 or EC55989_3801

3. murein D,D-carboxypeptidase (murein5px4p) (periplasm) (MDDCP1pp), EC 3.4.16.4
   two disacharide linked murein units, pentapeptide crosslinked tetrapeptide (A2pm->D-ala) (middle of chain) + H2O → D-Alanine + two disacharide linked murein units, tetrapeptide corsslinked tetrapeptide (A2pm->D-ala) (middle of chain)  (periplasm)
   Genes: EC55989_0624 or EC55989_3600 or EC55989_0884 or EC55989_2269

4. murein L,D-carboxypeptidase (murein5px4p) (periplasm) (MLDCP1App), EC 3.4.17.13
   two disacharide linked murein units, pentapeptide crosslinked tetrapeptide (A2pm->D-ala) (middle of chain) + H2O → two disacharide linked murein units, tripeptide crosslinked tetrapeptide (A2pm->D-ala) (middle of chain) + D-Alanyl-D-alanine  (periplasm)

5. murein crosslinking transpeptidase 1B:(A2pm->A2pm) (periplasm) (MCTP1Bpp)
   two linked disacharide pentapeptide murein units (uncrosslinked, middle of chain) → D-Alanyl-D-alanine + two disacharide linked murein units, pentapeptide corsslinked tripeptide (A2pm->A2pm) (middle of chain)  (periplasm)
   Genes: EC55989_0143 or EC55989_3801

6. murein L,D-carboxypeptidase (murein5px3p) (periplasm) (MLDCP3App), EC 3.4.17.13
   H2O + two disacharide linked murein units, pentapeptide corsslinked tripeptide (A2pm->A2pm) (middle of chain) → two disacharide linked murein units, tripeptide crosslinked tripeptide (A2pm->A2pm) (middle of chain) + D-Alanyl-D-alanine  (periplasm)

7. murein D,D-carboxypeptidase (murein5p5p) (periplasm) (MDDCP3pp), EC 3.4.16.4
   two linked disacharide pentapeptide murein units (uncrosslinked, middle of chain) + H2O → two linked disacharide pentapeptide and tetrapeptide murein units (uncrosslinked, middle of chain) + D-Alanine  (periplasm)
   Genes: EC55989_0624 or EC55989_3600 or EC55989_0884 or EC55989_2269

8. murein D,D-carboxypeptidase (murein5p4p) (periplasm) (MDDCP4pp), EC 3.4.16.4
   two linked disacharide pentapeptide and tetrapeptide murein units (uncrosslinked, middle of chain) + H2O → D-Alanine + two linked disacharide tetrapeptide murein units (uncrosslinked, middle of chain)  (periplasm)
   Genes: EC55989_0624 or EC55989_3600 or EC55989_0884 or EC55989_2269

9. murein L,D-carboxypeptidase (murein4p4p) (periplasm) (MLDCP1Bpp), EC 3.4.17.13
   two linked disacharide tetrapeptide murein units (uncrosslinked, middle of chain) + H2O → D-Alanine + two linked disacharide tetrapeptide and tripeptide murein units (uncrosslinked, middle of chain)  (periplasm)

10. murein L,D-carboxypeptidase (murein4p3p) (periplasm) (MLDCP2Bpp), EC 3.4.17.13
   two linked disacharide tetrapeptide and tripeptide murein units (uncrosslinked, middle of chain) + H2O → two linked disacharide tripeptide murein units (uncrosslinked, middle of chain) + D-Alanine  (periplasm)

11. murein L,D-carboxypeptidase (murein5p5p) (periplasm) (MLDCP2App), EC 3.4.17.13
   H2O + two linked disacharide pentapeptide murein units (uncrosslinked, middle of chain) → two linked disacharide pentapeptide and tripeptide murein units (uncrosslinked, middle of chain) + D-Alanyl-D-alanine  (periplasm)

12. murein D,D-carboxypeptidase (murein5p3p) (periplasm) (MDDCP5pp), EC 3.4.16.4
   two linked disacharide pentapeptide and tripeptide murein units (uncrosslinked, middle of chain) + H2O → two linked disacharide tetrapeptide and tripeptide murein units (uncrosslinked, middle of chain) + D-Alanine  (periplasm)
   Genes: EC55989_0624 or EC55989_3600 or EC55989_0884 or EC55989_2269

13. murein polymerizing transglycosylase 2 (three linked units) (MPTG2)
   Undecaprenyl-diphospho-N-acetylmuramoyl-(N-acetylglucosamine)-L-ala-D-glu-meso-2,6-diaminopimeloyl-D-ala-D-ala [cytosol] + two linked disacharide pentapeptide murein units (uncrosslinked, middle of chain) [periplasm] → three linked disacharide pentapeptide murein units (uncrosslinked, middle of chain) [periplasm] + H+ [cytosol] + Undecaprenyl diphosphate [cytosol]
   Genes: (EC55989_3801 and EC55989_1182) or (EC55989_0143 and EC55989_1182) or (EC55989_1182 and EC55989_2804)

14. murein crosslinking transpeptidase 1A:(A2pm->D-ala) (periplasm) (MCTP2App)
   three linked disacharide pentapeptide murein units (uncrosslinked, middle of chain) → three disacharide linked murein units (pentapeptide crosslinked tetrapeptide (A2pm->D-ala) tetrapeptide corsslinked tetrapeptide (A2pm->D-ala)) (middle of chain) + 2 D-Alanine  (periplasm)
   Genes: EC55989_0080 or EC55989_0627 or EC55989_3801 or EC55989_0143

15. murein D,D-carboxypeptidase (murein5px4px4p) (periplasm) (MDDCP2pp), EC 3.4.16.4
   three disacharide linked murein units (pentapeptide crosslinked tetrapeptide (A2pm->D-ala) tetrapeptide corsslinked tetrapeptide (A2pm->D-ala)) (middle of chain) + H2O → D-Alanine + three disacharide linked murein units (tetrapeptide crosslinked tetrapeptide (A2pm->D-ala) & tetrapeptide corsslinked tetrapeptide (A2pm->D-ala)) (middle of chain)  (periplasm)
   Genes: EC55989_0624 or EC55989_3600 or EC55989_0884 or EC55989_2269

Genes: EC55989_0080, EC55989_0627, EC55989_0143, EC55989_3801, EC55989_0624, EC55989_3600, EC55989_0884, EC55989_2269, EC55989_1182, EC55989_2804